A KEGG organism pathway
Organism: Escherichia coli O152:H28 SE11 (commensal) (Prokaryotes > Bacteria > Enterobacteria > Escherichia)
The steps and any description are KEGG's general ones. This genome's genes are matched to them by orthology.

## Genes
* ECSE_0599: phage major capsid protein [K26961]
* ECSE_2061: phage major capsid protein [K26961]
* ECSE_0598: phage major capsid protein [K26962]
* ECSE_2062: phage major capsid protein [K26962]
* ECSE_0597: putative phage minor capsid protein [K21511; EC 3.4.21.-]
* ECSE_2063: putative phage capsid structural protein [K21511; EC 3.4.21.-]
* ECSE_0596: putative phage capsid structural protein [K26963]
* ECSE_2064: putative phage capsid structural protein [K26963]
* ECSE_0595: putative phage head-tail joining protein [K26964]
* ECSE_2065: putative phage head-tail joining protein [K26964]
* ECSE_0594: phage DNA packaging protein large subunit [K21512; EC 3.1.21.4]
* ECSE_2066: phage DNA packaging protein [K21512; EC 3.1.21.4]
* ECSE_0593: phage DNA packaging protein small subunit [K22014]
* ECSE_2067: phage DNA packaging protein [K22014]
* ECSE_0600: putative phage DNA packaging protein [K26965]
* ECSE_2060: putative phage DNA packaging protein [K26965]
* ECSE_1655: putative phage head-tail joining protein [K26966]
* ECSE_0602: putative phage tail fiber component [K26967]
* ECSE_1654: putative phage minor tail protein [K26967]
* ECSE_2058: putative phage tail component [K26967]
* ECSE_0603: putative phage tail fiber component [K26968]
* ECSE_1653: putative phage tail component [K26968]
* ECSE_2057: putative phage tail component [K26968]
* ECSE_2056: putative phage tail component [K26969]
* ECSE_0604: putative phage tail fiber component [K26969]
* ECSE_2055: putative phage tail component [K26970]
* ECSE_1651: putative phage tail component [K26970]
* ECSE_0606: putative phage tail fiber component [K26971]
* ECSE_1650: putative phage tail component [K26971]
* ECSE_2054: putative phage tail component [K26971]
* ECSE_0607: putative phage tail length tape measure protein [K26972]
* ECSE_1649: putative phage tail component [K26972]
* ECSE_2053: putative phage tail component [K26972]
* ECSE_1648: putative phage minor tail protein [K26973]
* ECSE_0608: putative phage tail fiber component [K26973]
* ECSE_2052: putative phage tail component [K26973]
* ECSE_1450: putative phage minor tail protein [K26974]
* ECSE_0609: putative phage tail fiber component [K26974]
* ECSE_2051: putative phage tail component [K26974]
* ECSE_1647: putative phage minor tail protein [K26974]
* ECSE_0610: putative phage tail fiber component [K26975]
* ECSE_1451: putative phage tail assembly protein [K26975]
* ECSE_1646: putative phage tail assembly protein [K26975]
* ECSE_2050: putative phage tail assembly protein [K26975]
* ECSE_2049: putative phage tail component [K26976]
* ECSE_0611: putative phage tail fiber component [K26976]
* ECSE_1645: putative phage tail component [K26976]
* ECSE_1456: putative phage tail fiber protein [K26980]
* ECSE_0615: putative phage tail assembly protein [K26980]

Name of this pathway: Virion - Bacteriophage lambda - Escherichia coli O152:H28 SE11 (commensal)
KEGG pathway ecy03258
Class: Genetic Information Processing > Information processing in viruses
